Pathway: Peptidoglycan biosynthesis - Aeromonas salmonicida O23A
KEGG pathway aeo00550
Organism: Aeromonas salmonicida O23A (Prokaryotes > Bacteria > other Gammaproteobacteria > Aeromonas)
Projected from a reference pathway through KEGG orthologs, so not all of it need apply to this organism.
Class: Metabolism > Glycan biosynthesis and metabolism

Peptidoglycan is a macromolecule made of long aminosugar strands cross-linked by short peptides. It forms the cell wall in bacteria surrounding the cytoplasmic membrane. The glycan strands are typically comprised of repeating N-acetylglucosamine (GlcNAc) and N-acetylmuramic acid (MurNAc) disaccharides. Each MurNAc is linked to a peptide of three to five amino acid residues. Disaccharide subunits are first assembled on the cytoplasmic side of the bacterial membrane on a polyisoprenoid anchor (lipid I and II). Polymerization of disaccharide subunits by transglycosylases and cross-linking of glycan strands by transpeptidases occur on the other side of the membrane. Bacterial cell wall biosynthesis inhibitors form a major class of antibiotics.

Reactions
  UDP-N-acetyl-alpha-D-glucosamine => UDP-N-acetyl-3-(1-carboxyvinyl)-D-glucosamine. Phosphoenolpyruvate + UDP-N-acetyl-alpha-D-glucosamine <=> UDP-N-acetyl-3-(1-carboxyvinyl)-D-glucosamine + Orthophosphate (R00660, EC 2.5.1.7). Catalysed by UDP-N-acetylglucosamine 1-carboxyvinyltransferase: O23A_p3287.
  UDP-N-acetyl-3-(1-carboxyvinyl)-D-glucosamine => UDP-N-acetylmuramate. UDP-N-acetylmuramate + NAD+ <=> UDP-N-acetyl-3-(1-carboxyvinyl)-D-glucosamine + NADH + H+ (R03191, EC 1.3.1.98). Catalysed by UDP-N-acetylmuramate dehydrogenase: O23A_p3979.
  UDP-N-acetylmuramate => UDP-N-acetylmuramoyl-L-alanine. ATP + UDP-N-acetylmuramate + L-Alanine <=> ADP + Orthophosphate + UDP-N-acetylmuramoyl-L-alanine (R03193, EC 6.3.2.8). Catalysed by UDP-N-acetylmuramate--alanine ligase: O23A_p3234.
  UDP-N-acetylmuramoyl-L-alanine => UDP-N-acetylmuramoyl-L-alanyl-D-glutamate. ATP + UDP-N-acetylmuramoyl-L-alanine + D-Glutamate <=> ADP + Orthophosphate + UDP-N-acetylmuramoyl-L-alanyl-D-glutamate (R02783, EC 6.3.2.9). Catalysed by UDP-N-acetylmuramoylalanine--D-glutamate ligase: O23A_p3237.
  UDP-N-acetylmuramoyl-L-alanyl-gamma-D-glutamyl-L-lysine + D-Alanyl-D-alanine => UDPMurNAc(oyl-L-Ala-D-gamma-Glu-L-Lys-D-Ala-D-Ala). ATP + UDP-N-acetylmuramoyl-L-alanyl-gamma-D-glutamyl-L-lysine + D-Alanyl-D-alanine <=> ADP + Orthophosphate + UDPMurNAc(oyl-L-Ala-D-gamma-Glu-L-Lys-D-Ala-D-Ala) (R04573, EC 6.3.2.10). Catalysed by UDP-N-acetylmuramoyl-tripeptide--D-alanyl-D-alanine ligase: O23A_p3239.
  UDPMurNAc(oyl-L-Ala-D-gamma-Glu-L-Lys-D-Ala-D-Ala) + di-trans,poly-cis-Undecaprenyl phosphate => MurAc(oyl-L-Ala-D-gamma-Glu-L-Lys-D-Ala-D-Ala)-diphospho-undecaprenol. UDPMurNAc(oyl-L-Ala-D-gamma-Glu-L-Lys-D-Ala-D-Ala) + di-trans,poly-cis-Undecaprenyl phosphate <=> UMP + MurAc(oyl-L-Ala-D-gamma-Glu-L-Lys-D-Ala-D-Ala)-diphospho-undecaprenol (R05629, EC 2.7.8.13). Catalysed by phospho-N-acetylmuramoyl-pentapeptide-transferase: O23A_p3238.
  MurAc(oyl-L-Ala-D-gamma-Glu-L-Lys-D-Ala-D-Ala)-diphospho-undecaprenol => Undecaprenyl-diphospho-N-acetylmuramoyl-(N-acetylglucosamine)-L-alanyl-gamma-D-glutamyl-L-lysyl-D-alanyl-D-alanine. MurAc(oyl-L-Ala-D-gamma-Glu-L-Lys-D-Ala-D-Ala)-diphospho-undecaprenol + UDP-N-acetyl-alpha-D-glucosamine <=> Undecaprenyl-diphospho-N-acetylmuramoyl-(N-acetylglucosamine)-L-alanyl-gamma-D-glutamyl-L-lysyl-D-alanyl-D-alanine + UDP (R05662, EC 2.4.1.227). Catalysed by UDP-N-acetylglucosamine--N-acetylmuramyl-(pentapeptide) pyrophosphoryl-undecaprenol N-acetylglucosamine transferase: O23A_p3235.
  UDP-N-acetylmuramoyl-L-alanyl-D-glutamate => UDP-N-acetylmuramoyl-L-alanyl-gamma-D-glutamyl-meso-2,6-diaminopimelate. ATP + UDP-N-acetylmuramoyl-L-alanyl-D-glutamate + meso-2,6-Diaminoheptanedioate <=> ADP + Orthophosphate + UDP-N-acetylmuramoyl-L-alanyl-gamma-D-glutamyl-meso-2,6-diaminopimelate (R02788, EC 6.3.2.13). Catalysed by UDP-N-acetylmuramoyl-L-alanyl-D-glutamate--2,6-diaminopimelate ligase: O23A_p3240.
  UDP-N-acetylmuramoyl-L-alanyl-gamma-D-glutamyl-meso-2,6-diaminopimelate + D-Alanyl-D-alanine => UDP-N-acetylmuramoyl-L-alanyl-D-glutamyl-6-carboxy-L-lysyl-D-alanyl-D-alanine. ATP + UDP-N-acetylmuramoyl-L-alanyl-gamma-D-glutamyl-meso-2,6-diaminopimelate + D-Alanyl-D-alanine <=> ADP + Orthophosphate + UDP-N-acetylmuramoyl-L-alanyl-D-glutamyl-6-carboxy-L-lysyl-D-alanyl-D-alanine (R04617, EC 6.3.2.10). Catalysed by UDP-N-acetylmuramoyl-tripeptide--D-alanyl-D-alanine ligase: O23A_p3239.
  UDP-N-acetylmuramoyl-L-alanyl-D-glutamyl-6-carboxy-L-lysyl-D-alanyl-D-alanine + di-trans,poly-cis-Undecaprenyl phosphate => Undecaprenyl-diphospho-N-acetylmuramoyl-L-alanyl-D-glutamyl-meso-2,6-diaminopimeloyl-D-alanyl-D-alanine. UDP-N-acetylmuramoyl-L-alanyl-D-glutamyl-6-carboxy-L-lysyl-D-alanyl-D-alanine + di-trans,poly-cis-Undecaprenyl phosphate <=> UMP + Undecaprenyl-diphospho-N-acetylmuramoyl-L-alanyl-D-glutamyl-meso-2,6-diaminopimeloyl-D-alanyl-D-alanine (R05630, EC 2.7.8.13). Catalysed by phospho-N-acetylmuramoyl-pentapeptide-transferase: O23A_p3238.
  Undecaprenyl-diphospho-N-acetylmuramoyl-L-alanyl-D-glutamyl-meso-2,6-diaminopimeloyl-D-alanyl-D-alanine => Undecaprenyl-diphospho-N-acetylmuramoyl-(N-acetylglucosamine)-L-alanyl-D-glutamyl-meso-2,6-diaminopimeloyl-D-alanyl-D-alanine. Undecaprenyl-diphospho-N-acetylmuramoyl-L-alanyl-D-glutamyl-meso-2,6-diaminopimeloyl-D-alanyl-D-alanine + UDP-N-acetyl-alpha-D-glucosamine <=> Undecaprenyl-diphospho-N-acetylmuramoyl-(N-acetylglucosamine)-L-alanyl-D-glutamyl-meso-2,6-diaminopimeloyl-D-alanyl-D-alanine + UDP (R05032, EC 2.4.1.227). Catalysed by UDP-N-acetylglucosamine--N-acetylmuramyl-(pentapeptide) pyrophosphoryl-undecaprenol N-acetylglucosamine transferase: O23A_p3235.
  UDP-N-acetyl-3-(1-carboxyvinyl)-D-glucosamine => UDP-N-acetylmuramate. UDP-N-acetylmuramate + NADP+ <=> UDP-N-acetyl-3-(1-carboxyvinyl)-D-glucosamine + NADPH + H+ (R03192, EC 1.3.1.98). Catalysed by UDP-N-acetylmuramate dehydrogenase: O23A_p3979.
  D-Alanine <=> D-Alanyl-D-alanine. ATP + 2 D-Alanine <=> ADP + Orthophosphate + D-Alanyl-D-alanine (R01150, EC 6.3.2.4). Catalysed by D-alanine-D-alanine ligase: O23A_p1545.
  trans,trans-Farnesyl diphosphate => di-trans,poly-cis-Undecaprenyl diphosphate. trans,trans-Farnesyl diphosphate + 8 Isopentenyl diphosphate <=> di-trans,poly-cis-Undecaprenyl diphosphate + 8 Diphosphate (R06447, EC 2.5.1.31). Catalysed by undecaprenyl diphosphate synthase: O23A_p2440.
  di-trans,poly-cis-Undecaprenyl diphosphate => di-trans,poly-cis-Undecaprenyl phosphate. di-trans,poly-cis-Undecaprenyl diphosphate + H2O <=> di-trans,poly-cis-Undecaprenyl phosphate + Orthophosphate (R05627, EC 3.6.1.27). Catalysed by undecaprenyl-diphosphatase: O23A_p3908; undecaprenyl-diphosphatase: O23A_p2781.

Other genes on the map
  O23A_p1286: Monofunctional biosynthetic peptidoglycan transglycosylase [K03814; EC 2.4.99.28]
  O23A_p0291: Multimodular transpeptidase-transglycosylase [K05366; EC 2.4.99.28, 3.4.16.4]
  O23A_p2813: Multimodular transpeptidase-transglycosylase [K05365; EC 2.4.99.28, 3.4.16.4]
  O23A_p1865: Penicillin-insensitive transglycosylase [K05367; EC 2.4.99.28]
  O23A_p3236: Cell division protein FtsW [K03588; EC 2.4.99.28]
  O23A_p0230: Rod shape-determining protein RodA [K05837; EC 2.4.99.28]
  O23A_p0231: Penicillin-binding protein 2 [K05515; EC 3.4.16.4]
  O23A_p3241: Cell division protein FtsI [K03587; EC 3.4.16.4]
  O23A_p0227: D-alanyl-D-alanine carboxypeptidase [K07258; EC 3.4.16.4]
  O23A_p0974: D-alanyl-D-alanine carboxypeptidase [K07259; EC 3.4.16.4, 3.4.21.-]

Compounds on the reference map, across all species
UDP-N-acetyl-alpha-D-glucosamine; D-Alanine; trans,trans-Farnesyl diphosphate; UDP-N-acetylmuramoyl-L-alanyl-D-glutamate; D-Alanyl-D-alanine; UDP-N-acetylmuramate; UDP-N-acetylmuramoyl-L-alanine; di-trans,poly-cis-Undecaprenyl diphosphate; UDP-N-acetyl-3-(1-carboxyvinyl)-D-glucosamine; UDPMurNAc(oyl-L-Ala-D-gamma-Glu-L-Lys-D-Ala-D-Ala); MurAc(oyl-L-Ala-D-gamma-Glu-L-Lys-D-Ala-D-Ala)-diphospho-undecaprenol; UDP-N-acetylmuramoyl-L-alanyl-gamma-D-glutamyl-meso-2,6-diaminopimelate; UDP-N-acetylmuramoyl-L-alanyl-D-glutamyl-6-carboxy-L-lysyl-D-alanyl-D-alanine; UDP-N-acetylmuramoyl-L-alanyl-gamma-D-glutamyl-L-lysine; Undecaprenyl-diphospho-N-acetylmuramoyl-(N-acetylglucosamine)-L-alanyl-gamma-D-glutamyl-L-lysyl-D-alanyl-D-alanine; Undecaprenyl-diphospho-N-acetylmuramoyl-(N-acetylglucosamine)-L-alanyl-D-isoglutaminyl-L-lysyl-D-alanyl-D-alanine; Undecaprenyl-diphospho-N-acetylmuramoyl-(N-acetylglucosamine)-L-alanyl-D-isoglutaminyl-L-lysyl-(glycyl)5-D-alanyl-D-alanine; Crosslinked peptidoglycan; Undecaprenyl-diphospho-N-acetylmuramoyl-L-alanyl-D-glutamyl-meso-2,6-diaminopimeloyl-D-alanyl-D-alanine; Undecaprenyl-diphospho-N-acetylmuramoyl-(N-acetylglucosamine)-L-alanyl-D-glutamyl-meso-2,6-diaminopimeloyl-D-alanyl-D-alanine; Undecaprenyl-diphospho-N-acetylmuramoyl-(N-acetylglucosamine)-L-alanyl-D-isoglutaminyl-L-lysyl-(glycyl)-D-alanyl-D-alanine; Undecaprenyl-diphospho-N-acetylmuramoyl-(N-acetylglucosamine)-L-alanyl-D-isoglutaminyl-L-lysyl-(glycyl)3-D-alanyl-D-alanine; Undecaprenyl-diphospho-N-acetylmuramoyl-(N-acetylglucosamine)-L-alanyl-gamma-D-glutamyl-L-lysyl-(L-alanyl-L-alanyl)-D-alanyl-D-alanine; Undecaprenyl-diphospho-N-acetylmuramoyl-(N-acetylglucosamine)-L-alanyl-gamma-D-glutamyl-L-lysyl-(L-alanyl)-D-alanyl-D-alanine; di-trans,poly-cis-Undecaprenyl phosphate; di-trans,poly-cis-Undecaprenol; UDP-N-acetyl-alpha-D-muramoyl-L-alanyl-L-glutamate

Related pathways
  D-Amino acid metabolism; Amino sugar and nucleotide sugar metabolism; Terpenoid backbone biosynthesis
